# Glycine, serine and threonine metabolism - Phaeobacter inhibens 2.10
KEGG pathway pgl00260
Organism: Phaeobacter inhibens 2.10 (Prokaryotes > Bacteria > Alphaproteobacteria > Phaeobacter)
Projected from a reference pathway through KEGG orthologs, so not all of it need apply to this organism.
Class: Metabolism > Amino acid metabolism

Serine is derived from 3-phospho-D-glycerate, an intermediate of glycolysis, and glycine is derived from serine. Threonine is an essential amino acid, which animals cannot synthesize. In bacteria and plants, threonine is derived from aspartate.

Serine biosynthesis, glycerate-3P => serine (module M00020, complete in this genome):
Step 1: 3-Phospho-D-glycerate <=> 3-Phosphonooxypyruvate. 3-Phospho-D-glycerate + NAD+ <=> 3-Phosphonooxypyruvate + NADH + H+ (R01513, EC 1.1.1.95). Catalysed by D-3-phosphoglycerate dehydrogenase / 2-oxoglutarate reductase: serA (PGA2_c34330).
Step 2: 3-Phosphonooxypyruvate <=> O-Phospho-L-serine. O-Phospho-L-serine + 2-Oxoglutarate <=> 3-Phosphonooxypyruvate + L-Glutamate (R04173, EC 2.6.1.52). Catalysed by phosphoserine aminotransferase: serC (PGA2_c34340).
Step 3: O-Phospho-L-serine => L-Serine. O-Phospho-L-serine + H2O <=> L-Serine + Orthophosphate (R00582, EC 3.1.3.3). Catalysed by phosphoserine phosphatase: serB (PGA2_c34350).

Betaine biosynthesis, choline => betaine (module M00555, complete in this genome):
Step 1: Choline => Betaine aldehyde. Choline + Acceptor <=> Betaine aldehyde + Reduced acceptor (R01025, EC 1.1.99.1). Catalysed by choline dehydrogenase: betA (PGA2_c20580).
Step 2: Betaine aldehyde => Betaine. Betaine aldehyde + NAD+ + H2O <=> Betaine + NADH + 2 H+ (R02565, EC 1.2.1.8). Catalysed by betaine-aldehyde dehydrogenase: betB2 (PGA2_c20590). Alternatively: Betaine aldehyde + NADP+ + H2O <=> Betaine + NADPH + 2 H+ (R02566, EC 1.2.1.8). Catalysed by betaine-aldehyde dehydrogenase: betB2.

Glycine cleavage system (module M00621, complete in this genome):
Step 1: Glycine + Lipoylprotein <=> [Protein]-S8-aminomethyldihydrolipoyllysine + CO2 (R03425, EC 1.4.4.2). Catalysed by glycine cleavage system P protein (glycine dehydrogenase): gcvP (PGA2_95p400), gcvP (PGA2_c05130).
Step 2: [Protein]-S8-aminomethyldihydrolipoyllysine + Tetrahydrofolate <=> Dihydrolipoylprotein + 5,10-Methylenetetrahydrofolate + Ammonia (R04125, EC 2.1.2.10). Catalysed by glycine cleavage system T protein (aminomethyltransferase): gcvT (PGA2_95p380).
Step 3: Dihydrolipoylprotein => Lipoylprotein. Dihydrolipoylprotein + NAD+ <=> Lipoylprotein + NADH + H+ (R03815, EC 1.8.1.4). Catalysed by dihydrolipoyl dehydrogenase: lpdA (PGA2_95p350), lpd (PGA2_c03140), lpdA1 (PGA2_c17190).
Step 4: From the substrate of step 2: Glycine + Tetrahydrofolate => Ammonia + 5,10-Methylenetetrahydrofolate. Glycine + Tetrahydrofolate + NAD+ <=> 5,10-Methylenetetrahydrofolate + Ammonia + CO2 + NADH + H+ (R01221, EC 1.4.1.27). Catalysed by glycine cleavage system P protein (glycine dehydrogenase): gcvP; dihydrolipoyl dehydrogenase: lpdA, lpd, lpdA1; glycine cleavage system T protein (aminomethyltransferase): gcvT; glycine cleavage system H protein: gcvH (PGA2_95p390), gcvH (PGA2_c05120).

Threonine biosynthesis, aspartate => homoserine => threonine (module M00018, partly present):
Step 1: L-Aspartate => 4-Phospho-L-aspartate. ATP + L-Aspartate <=> ADP + 4-Phospho-L-aspartate (R00480, EC 2.7.2.4). Catalysed by aspartate kinase: lysC (PGA2_c21460).
Step 2: 4-Phospho-L-aspartate => L-Aspartate 4-semialdehyde. L-Aspartate 4-semialdehyde + Orthophosphate + NADP+ <=> 4-Phospho-L-aspartate + NADPH + H+ (R02291, EC 1.2.1.11). Catalysed by aspartate-semialdehyde dehydrogenase: asd (PGA2_c01210).
Step 3: L-Aspartate 4-semialdehyde <=> L-Homoserine. L-Homoserine + NAD+ <=> L-Aspartate 4-semialdehyde + NADH + H+ (R01773, EC 1.1.1.3). Catalysed by homoserine dehydrogenase: hom (PGA2_c08390). Alternatively: L-Homoserine + NADP+ <=> L-Aspartate 4-semialdehyde + NADPH + H+ (R01775, EC 1.1.1.3). Catalysed by homoserine dehydrogenase: hom.
Step 4: L-Homoserine => O-Phospho-L-homoserine. Reaction R01771. No gene is listed for this step.
Step 5: O-Phospho-L-homoserine => L-Threonine. O-Phospho-L-homoserine + H2O <=> L-Threonine + Orthophosphate (R01466, EC 4.2.3.1). Catalysed by threonine synthase: thrC (PGA2_c05870).

Betaine degradation, bacteria, betaine => pyruvate (module M00975, partly present):
Step 1: Betaine => N,N-Dimethylglycine. Reaction R13016. No gene is listed for this step.
Step 2: N,N-Dimethylglycine => Sarcosine. N,N-Dimethylglycine + Tetrahydrofolate + Electron-transferring flavoprotein <=> Sarcosine + 5,10-Methylenetetrahydrofolate + Reduced electron-transferring flavoprotein (R01565, EC 1.5.8.4). Catalysed by dimethylglycine dehydrogenase: dmgdH (PGA2_239p1580), dmgdH1 (PGA2_c13940), dmgdH2 (PGA2_c26230), dmgdH3 (PGA2_c31400).
Step 3: Sarcosine => Glycine. Sarcosine + H2O + Oxygen <=> Glycine + Formaldehyde + Hydrogen peroxide (R00610, EC 1.5.3.1). Catalysed by sarcosine oxidase, subunit alpha: soxA3 (PGA2_c18220); sarcosine oxidase, subunit beta: soxB3 (PGA2_c18240); sarcosine oxidase, subunit delta: soxD3 (PGA2_c18230); sarcosine oxidase, subunit gamma: PGA2_c18210. Alternatively: Sarcosine + Tetrahydrofolate + Oxygen <=> Glycine + 5,10-Methylenetetrahydrofolate + Hydrogen peroxide (R12967, EC 1.5.3.24). Catalysed by sarcosine oxidase, subunit alpha: soxA3; sarcosine oxidase, subunit beta: soxB3; sarcosine oxidase, subunit delta: soxD3; sarcosine oxidase, subunit gamma: PGA2_c18210.
Step 4: Glycine <=> L-Serine. 5,10-Methylenetetrahydrofolate + Glycine + H2O <=> Tetrahydrofolate + L-Serine (R00945, EC 2.1.2.1). Catalysed by glycine hydroxymethyltransferase: glyA (PGA2_c11870), PGA2_c22590.
Step 5: L-Serine => Pyruvate. L-Serine <=> Pyruvate + Ammonia (R00220, EC 4.3.1.17, 4.3.1.19). Catalysed by L-serine dehydratase: tdcG (PGA2_c21730); threonine dehydratase: PGA2_c04140, ilvA (PGA2_c33110), PGA2_c34470.

Ectoine degradation, ectoine => aspartate (module M00919, partly present):
Step 1: Ectoine => N(alpha)-Acetyl-L-2,4-diaminobutyrate. Ectoine + H2O <=> N(alpha)-Acetyl-L-2,4-diaminobutyrate (R09800, EC 3.5.4.44). Catalysed by ectoine hydrolase: PGA2_c07600.
Step 2: N(alpha)-Acetyl-L-2,4-diaminobutyrate => L-2,4-Diaminobutanoate. Reaction R09801. No gene is listed for this step.
Step 3: L-2,4-Diaminobutanoate => L-Aspartate 4-semialdehyde. L-Glutamate + L-Aspartate 4-semialdehyde <=> 2-Oxoglutarate + L-2,4-Diaminobutanoate (R06977, EC 2.6.1.76). Catalysed by L-2,4-diaminobutyrate transaminase: PGA2_c07590.
Step 4: L-Aspartate 4-semialdehyde => L-Aspartate. Reaction R09805. No gene is listed for this step.

Further reactions:
- 5-Hydroxyectoine <=> (2S,3S)-2-Acetamido-3-hydroxy-4-aminobutyrate. 5-Hydroxyectoine + H2O <=> (2S,3S)-2-Acetamido-3-hydroxy-4-aminobutyrate (R13638, EC 3.5.4.44). Catalysed by ectoine hydrolase: PGA2_c07600.
- L-Threonine <=> Glycine. L-Threonine <=> Glycine + Acetaldehyde (R00751, EC 4.1.2.48). Catalysed by threonine aldolase: ltaE1 (PGA2_c23010), ltaE2 (PGA2_c23480), ltaE3 (PGA2_c23490), ltaA (PGA2_c23500).
- Glycine <=> L-2-Amino-3-oxobutanoic acid. Acetyl-CoA + Glycine <=> CoA + L-2-Amino-3-oxobutanoic acid (R00371, EC 2.3.1.29). Catalysed by glycine C-acetyltransferase: kbl (PGA2_c32540).
- Glycine <=> Glyoxylate. Glycine + 2-Oxoglutarate <=> Glyoxylate + L-Glutamate (R00372, EC 2.6.1.44). Catalysed by alanine-glyoxylate transaminase / serine-glyoxylate transaminase / serine-pyruvate transaminase: PGA2_c21960.
- Creatine => Sarcosine. Creatine + H2O <=> Sarcosine + Urea (R01566, EC 3.5.3.3). Catalysed by creatinase: PGA2_c27540.
- Glycine => 5-Aminolevulinate. Succinyl-CoA + Glycine <=> 5-Aminolevulinate + CoA + CO2 (R00830, EC 2.3.1.37). Catalysed by 5-aminolevulinate synthase: hemA (PGA2_c19240).
- Glycine <=> L-Allothreonine. L-Allothreonine <=> Glycine + Acetaldehyde (R06171, EC 4.1.2.48). Catalysed by threonine aldolase: ltaE1, ltaE2, ltaE3, ltaA.
- L-Threonine => 2-Oxobutanoate. L-Threonine <=> 2-Oxobutanoate + Ammonia (R00996, EC 4.3.1.19). Catalysed by threonine dehydratase: PGA2_c04140, ilvA, PGA2_c34470.
- L-Threonine => L-2-Amino-3-oxobutanoic acid. L-Threonine + NAD+ <=> L-2-Amino-3-oxobutanoic acid + NADH + H+ (R01465, EC 1.1.1.103). Catalysed by threonine 3-dehydrogenase: tdh (PGA2_c32530).
- L-Serine <=> Hydroxypyruvate. L-Serine + Pyruvate <=> Hydroxypyruvate + L-Alanine (R00585, EC 2.6.1.51). Catalysed by alanine-glyoxylate transaminase / serine-glyoxylate transaminase / serine-pyruvate transaminase: PGA2_c21960.
- L-Serine <=> Glycine. L-Serine + Glyoxylate <=> Hydroxypyruvate + Glycine (R00588, EC 2.6.1.45). Catalysed by alanine-glyoxylate transaminase / serine-glyoxylate transaminase / serine-pyruvate transaminase: PGA2_c21960.
- D-Serine <=> Pyruvate. D-Serine <=> Pyruvate + Ammonia (R00221, EC 4.3.1.18). Catalysed by D-serine dehydratase: dsdA (PGA2_c23460).
- L-Serine => Phosphatidylserine. CDP-diacylglycerol + L-Serine <=> CMP + Phosphatidylserine (R01800, EC 2.7.8.8). Catalysed by CDP-diacylglycerol---serine O-phosphatidyltransferase: PGA2_c27530.
- L-Serine => L-Tryptophan. L-Serine + Indoleglycerol phosphate <=> L-Tryptophan + D-Glyceraldehyde 3-phosphate + H2O (R02722, EC 4.2.1.20). Catalysed by tryptophan synthase alpha chain: trpA (PGA2_c04480); tryptophan synthase beta chain: trpB (PGA2_c04420).
- D-Glycerate => 2-Phospho-D-glycerate. D-Glycerate + ATP <=> 2-Phospho-D-glycerate + ADP (R08572, EC 2.7.1.165). Catalysed by glycerate 2-kinase: PGA2_c01320.
- 2-Phospho-D-glycerate <=> 3-Phospho-D-glycerate (R01518, EC 5.4.2.11, 5.4.2.12). Catalysed by 2,3-bisphosphoglycerate-independent phosphoglycerate mutase: gpmI (PGA2_c02360); 2,3-bisphosphoglycerate-dependent phosphoglycerate mutase: PGA2_239p1230.

Other genes on the map:
- PGA2_c24600: putative glyoxylate/hydroxypyruvate reductase

Modules complete in this genome:
- Serine biosynthesis, glycerate-3P => serine (M00020)
- Betaine biosynthesis, choline => betaine (M00555)
- Glycine cleavage system (M00621)
